One subsystem of AGORA 1.03 Shigella flexneri 2002017, a genome-scale metabolic model of Shigella flexneri 2002017: 27 reactions and 32 genes.

1. Deoxyribokinase, EC 2.7.1.15
   ATP + 2-deoxy-D-ribose → 2-deoxy-D-ribose 5-phosphate(2-) + ADP + H+  (cytosol)
   Genes: g.2556.peg.3174

2. 2-Deoxy-D-ribose-5-phosphate acetaldehyde-lyase
   2-deoxy-D-ribose 5-phosphate(2-) ⇌ acetaldehyde + Glyceraldehyde 3-phosphate  (cytosol)
   Genes: g.2556.peg.4155

3. 2-dehydro-3-deoxy-D-gluconate-6-phosphate
   2-Dehydro-3-deoxy-D-gluconate 6-phosphate ⇌ Glyceraldehyde 3-phosphate + pyruvate  (cytosol)
   Genes: 591020.3.peg.2251

4. Transaldolase, EC 2.2.1.2
   Glyceraldehyde 3-phosphate + Sedoheptulose 7-phosphate ⇌ D-Erythrose 4-phosphate + D-Fructose 6-phosphate  (cytosol)
   Genes: 591020.3.peg.2993 or 591020.3.peg.4705 or 591020.3.peg.4706 or 591020.3.peg.9 or 591020.3.peg.903

5. Sedoheptulose 1,7-bisphosphate D-glyceraldehyde-3-phosphate-lyase, EC 4.1.2, 4.1.2.13
   Sedoheptulose 1,7-bisphosphate ⇌ Dihydroxyacetone phosphate + D-Erythrose 4-phosphate  (cytosol)
   Genes: g.2556.peg.2032 or g.2556.peg.1722

6. Transketolase, EC 2.2.1.1
   D-Erythrose 4-phosphate + D-xylulose 5-phosphate(2-) ⇌ D-Fructose 6-phosphate + Glyceraldehyde 3-phosphate  (cytosol)
   Genes: 591020.3.peg.2994 or 591020.3.peg.3465

7. Transketolase, EC 2.2.1.1
   alpha-D-Ribose 5-phosphate + D-xylulose 5-phosphate(2-) ⇌ Glyceraldehyde 3-phosphate + Sedoheptulose 7-phosphate  (cytosol)
   Genes: 591020.3.peg.2994 or 591020.3.peg.3465

8. ATPSedoheptulose 7-phosphate 1-phosphotransferase, EC 2.7.1, 2.7.1.11
   ATP + Sedoheptulose 7-phosphate → ADP + H+ + Sedoheptulose 1,7-bisphosphate  (cytosol)
   Genes: g.2556.peg.4655

9. 2-Deoxy-D-Ribose 1-Phosphate 1, 5-Phosphomutase Ec:5.4.2.7
   2-Deoxy-D-ribose 1-phosphate ⇌ 2-deoxy-D-ribose 5-phosphate(2-)  (cytosol)
   Genes: g.2556.peg.4950 or g.2556.peg.4461

10. beta-D-Glucose-6-phosphateNADP+ 1-oxoreductase, EC 1.1.1.363, 1.1.1.49
   beta-D-glucose 6-phosphate + NADP+ ⇌ 6-phospho-D-glucono-1,5-lactone + H+ + NADPH  (cytosol)
   Genes: 591020.3.peg.2253

11. Glucose 6-Phosphate Dehydrogenase, EC 1.1.1.363, 1.1.1.49
   D-Glucose 6-phosphate + NADP+ ⇌ 6-phospho-D-glucono-1,5-lactone + H+ + NADPH  (cytosol)
   Genes: 591020.3.peg.2253

12. 6-Phosphogluconolactonase, EC 3.1.1.31
   6-phospho-D-glucono-1,5-lactone + H2O → 6-Phospho-D-gluconate + H+  (cytosol)
   Genes: 591020.3.peg.1027

13. 6-phosphogluconate dehydratase, EC 4.2.1.12
   6-Phospho-D-gluconate → 2-Dehydro-3-deoxy-D-gluconate 6-phosphate + H2O  (cytosol)
   Genes: 591020.3.peg.2252

14. Phosphogluconate Dehydrogenase, EC 1.1.1.351, 1.1.1.44
   6-Phospho-D-gluconate + NADP+ → CO2 + NADPH + D-ribulose 5-phosphate(2-)  (cytosol)
   Genes: 591020.3.peg.2523

15. Ribulose 5-Phosphate 3-Epimerase, EC 5.1.3.1
   D-ribulose 5-phosphate(2-) ⇌ D-xylulose 5-phosphate(2-)  (cytosol)
   Genes: g.2556.peg.3492 or g.2556.peg.1809

16. Ribose-5-Phosphate Isomerase, EC 5.3.1.6
   alpha-D-Ribose 5-phosphate ⇌ D-ribulose 5-phosphate(2-)  (cytosol)
   Genes: 591020.3.peg.3436

17. phosphogluconate dehydrogenase, NAD-dependent
   6-Phospho-D-gluconate + NAD+ → CO2 + NADH + D-ribulose 5-phosphate(2-)  (cytosol)
   Genes: g.2556.peg.1432

18. Glucose dehydrogenase (ubiquinone-8 as acceptor)
   D-glucose [extracellular space] + H2O [extracellular space] + Ubiquinone-8 [cytosol] → D-gluconate [extracellular space] + H+ [extracellular space] + Ubiquinol-8 [cytosol]
   Genes: g.2556.peg.5456 or g.2556.peg.31

19. gluconokinase, EC 2.7.1.12
   ATP + D-gluconate → 6-Phospho-D-gluconate + ADP + H+  (cytosol)
   Genes: g.2556.peg.3889 or g.2556.peg.3889

20. beta-D-Glucose:quinone 1-oxoreductase (menaquinone)
   beta D-glucose + Menaquinone 8 ⇌ Gluconolactone + Menaquinol 8  (cytosol)
   Genes: 591020.3.peg.136

21. beta-D-Glucose:quinone 1-oxoreductase (ubiquinone)
   beta D-glucose + Ubiquinone-8 ⇌ Gluconolactone + Ubiquinol-8  (cytosol)
   Genes: 591020.3.peg.136

22. Phosphopentomutase, EC 5.4.2, 5.4.2.2, 5.4.2.7
   alpha-D-Ribose 1-phosphate ⇌ alpha-D-Ribose 5-phosphate  (cytosol)
   Genes: g.2556.peg.4950 or g.2556.peg.49 or g.2556.peg.4461

23. Phosphoribosylpyrophosphate Synthetase, EC 2.7.6.1
   ATP + alpha-D-Ribose 5-phosphate ⇌ AMP + H+ + 5-Phospho-alpha-D-ribose 1-diphosphate  (cytosol)
   Genes: g.2556.peg.929

24. Ribokinase, EC 2.7.1.15
   ATP + D-ribose → ADP + H+ + alpha-D-Ribose 5-phosphate  (cytosol)
   Genes: g.2556.peg.3174

25. D-Ribulokinase
   ATP + D-ribulose → ADP + H+ + D-ribulose 5-phosphate(2-)  (cytosol)
   Genes: g.2556.peg.5383 or g.2556.peg.1920

26. L-ribulokinase (L-ribulose), EC 2.7.1.16
   ATP + L-Ribulose → ADP + H+ + L-Ribulose 5-phosphate  (cytosol)
   Genes: g.2556.peg.5383

27. Xylulokinase, EC 2.7.1.17
   ATP + D-xylulose → ADP + H+ + D-xylulose 5-phosphate(2-)  (cytosol)
   Genes: g.2556.peg.3597

Subsystem: Pentose phosphate pathway